One subsystem of Methylocystis_parvus (xinlia/BuildGEM), a genome-scale metabolic model of Methylocystis parvus: 5 reactions and 8 genes.
The model file names no subsystems; reactions are grouped by the subsystem or pathway that their identifiers have in BiGG, VMH, KEGG or MetaCyc, so a group may be only a fragment of its pathway.

reaction | equation | compartment | EC | gene rule | PMID
ATP:D-tagatose-6-phosphate 1-phosphotransferase | ATP + D-Tagatose 6-phosphate <-> ADP + H+ + D-Tagatose 1,6-biphosphate | cytosol_0 | 2.7.1.11, 2.7.1.144, 2.7.1.56 | 6666666.378008.peg.2759 or 6666666.378008.peg.986 | -
UDPglucose 4-epimerase | UDP-glucose <-> UDP-galactose | cytosol_0 | 5.1.3.2 | 6666666.378008.peg.4586 or 6666666.378008.peg.4640 or 6666666.378008.peg.4586 or 6666666.378008.peg.4640 or 6666666.378008.peg.4586 or 6666666.378008.peg.4640 or 6666666.378008.peg.4586 or 6666666.378008.peg.4640 or 6666666.378008.peg.4586 or 6666666.378008.peg.4640 | -
UDP-D-galactopyranose furanomutase | UDP-galactose <-> UDP-D-galacto-1,4-furanose | cytosol_0 | 5.4.99.9 | 6666666.378008.peg.4098 or 6666666.378008.peg.3475 or 6666666.378008.peg.4099 or 6666666.378008.peg.4098 or 6666666.378008.peg.3475 or 6666666.378008.peg.4099 | -
UTP alpha D galactose 1 phosphate uridylyltransferase | UTP + D-Galactose 1-phosphate <-> PPi + UDP-galactose | cytosol_0 | 2.7.7.10 | 6666666.378008.peg.2758 | -
ATP:D-galactose 1-phosphotransferase | ATP + Galactose <-> ADP + H+ + D-Galactose 1-phosphate | cytosol_0 | 2.7.1.6 | 6666666.378008.peg.2759 | -

Subsystem: Galactose metabolism